One subsystem of AGORA2 Streptococcus sp SK140, a genome-scale metabolic model of Streptococcus sp SK140, version 2.01: 11 reactions and 7 genes.

- dCMP + H2O + H+ <-> dUMP + Ammonium in the cytosol. DCMP Deaminase (EC 3.5.4.12), encoded by HMPREF1116_RS05135. Rhea 22927; KEGG R01663; MetaNetX MNXR97185.
- dUMP + H2O -> Deoxyuridine + phosphate in the cytosol. 5-Nucleotidase (dUMP) (EC 3.1.3.5, 3.1.3.89), encoded by HMPREF1116_RS0102395. Rhea 29358; KEGG R02102; MetaNetX MNXR102028.
- dUTP + H2O -> dUMP + H+ + Diphosphate in the cytosol. DUTP Diphosphatase (EC 3.6.1.-, 3.6.1.23, 3.6.1.9), encoded by HMPREF1116_RS04415. Rhea 10251; KEGG R02100; MetaNetX MNXR97822.
- H2O + UMP -> phosphate + Uridine in the cytosol. 5-Nucleotidase (UMP) (EC 3.1.3.5), encoded by HMPREF1116_RS0102395. Rhea 29362; KEGG R00963; MetaNetX MNXR102032.
- phosphate + Uridine <-> alpha-D-Ribose 1-phosphate + uracil in the cytosol. Pyrimidine-Nucleoside Phosphorylase (Uracil) (EC 2.4.2.2, 2.4.2.3), encoded by HMPREF1116_RS04030 or (HMPREF1116_RS03410 or HMPREF1116_RS08115). Rhea 24391; KEGG R01876; MetaNetX MNXR103377.
- cytosine + alpha-D-Ribose 1-phosphate <-> Cytidine + phosphate in the cytosol. pyrimidine nucleoside phosphorylase cytosine (EC 2.4.2.2), encoded by HMPREF1116_RS04030. MetaNetX MNXR4547.
- Cytidine + H2O + H+ -> Ammonium + Uridine in the cytosol. Cytidine Deaminase (EC 3.5.4.5), encoded by HMPREF1116_RS04020. Rhea 16072; KEGG R01878; MetaNetX MNXR97039.
- dCMP + H2O -> Deoxycytidine + phosphate in the cytosol. 5-Nucleotidase (dCMP) (EC 3.1.3.5, 3.1.3.89), encoded by HMPREF1116_RS0102395. Rhea 29366; KEGG R01664; MetaNetX MNXR102033.
- Deoxycytidine + H2O + H+ -> Deoxyuridine + Ammonium in the cytosol. Deoxycytidine Deaminase (EC 3.5.4.5), encoded by HMPREF1116_RS04020. Rhea 13436; KEGG R02485; MetaNetX MNXR97207.
- CMP + H2O -> Cytidine + phosphate in the cytosol. 5-Nucleotidase (CMP) (EC 3.1.3.5, 3.1.3.91), encoded by HMPREF1116_RS0102395. Rhea 29370; KEGG R00511; MetaNetX MNXR102034.
- dTMP + H2O -> phosphate + Thymidine in the cytosol. 5-Nucleotidase (dTMP) (EC 3.1.3.35, 3.1.3.5, 3.1.3.89), encoded by HMPREF1116_RS0102395. Rhea 11083; KEGG R01569; MetaNetX MNXR102035.

Genes: HMPREF1116_RS04020, HMPREF1116_RS05135, HMPREF1116_RS04415, HMPREF1116_RS0102395, HMPREF1116_RS04030, HMPREF1116_RS03410, HMPREF1116_RS08115

Subsystem: Pyrimidine catabolism